AGORA2 Lactobacillus reuteri MM2 3: Vitamin B2 metabolism
Organism: Lactobacillus reuteri MM2 3
12 reactions and 12 genes.
Reactions are grouped by the subsystem they have in other AGORA2 strains.

1. 3,4-Dihydroxy-2-butanone-4-phosphate synthase, EC 4.1.99.12
   D-ribulose 5-phosphate(2-) => 3,4-dihydroxy-2-butanone 4-phosphate + Formate + H+  (cytoplasm)
   Genes: 585517.3.peg.793
   MetaNetX MNXR26412

2. riboflavin synthase, EC 2.5.1.9
   4-(1-D-Ribitylamino)-5-aminouracil + 3,4-dihydroxy-2-butanone 4-phosphate => 6,7-Dimethyl-8-(1-D-ribityl)lumazine + 2 H2O + phosphate  (cytoplasm)
   Genes: 585517.3.peg.794
   MetaNetX MNXR82301

3. riboflavin synthase, EC 2.5.1.9
   2 6,7-Dimethyl-8-(1-D-ribityl)lumazine => 4-(1-D-Ribitylamino)-5-aminouracil + Riboflavin  (cytoplasm)
   Genes: 585517.3.peg.792
   MetaNetX MNXR84099

4. Riboflavin Kinase, EC 2.7.1.26
   ATP + Riboflavin => ADP + FMN + H+  (cytoplasm)
   Genes: 585517.3.peg.1340
   KEGG R00549; MetaNetX MNXR103429

5. FMN Adenylyltransferase, EC 2.7.7.2
   ATP + FMN + H+ => FAD + Diphosphate  (cytoplasm)
   Genes: 585517.3.peg.1340
   Rhea 17240; KEGG R00161; MetaNetX MNXR95501

6. FMN reductase, EC 1.5.1.29
   FMN + H+ + NADPH => Reduced FMN + NADP+  (cytoplasm)
   Genes: 585517.3.peg.23
   MetaNetX MNXR68997

7. Ferroxidase, EC 1.16.3.1
   4 Fe2+ + 4 H+ + O2 => 4 Fe3+ + 2 H2O  (cytoplasm)
   Genes: 585517.3.peg.108 or 585517.3.peg.624
   MetaNetX MNXR2250

8. GTP cyclohydrolase II, EC 3.5.4.25
   GTP + 3 H2O => 2,5-Diamino-6-hydroxy-4-(5-phosphoribosylamino)-pyrimidine + Formate + 2 H+ + Diphosphate  (cytoplasm)
   Genes: 585517.3.peg.793
   MetaNetX MNXR2835

9. diaminohydroxyphosphoribosylaminopyrimidine deaminase, EC 3.5.4.26
   2,5-Diamino-6-hydroxy-4-(5-phosphoribosylamino)-pyrimidine + H2O + H+ => 5-Amino-6-(5-phosphoribosylamino)uracil + Ammonium  (cytoplasm)
   Genes: 585517.3.peg.791
   MetaNetX MNXR82287

10. 5-amino-6-(5-phosphoribosylamino)uracil reductase, EC 1.1.1.193
   5-Amino-6-(5-phosphoribosylamino)uracil + H+ + NADPH => 5-Amino-6-(5-phosphoribitylamino)uracil + NADP+  (cytoplasm)
   Genes: 585517.3.peg.791
   MetaNetX MNXR745

11. GTP diphosphokinase, EC 2.7.6.5
   ATP + GTP => AMP + Guanosine 3-diphosphate 5-triphosphate + H+  (cytoplasm)
   Genes: 585517.3.peg.1362 or 585517.3.peg.1869 or 585517.3.peg.464
   MetaNetX MNXR69192

12. 5-Nucleotidase (dTMP), EC 3.1.3.35, 3.1.3.5, 3.1.3.89
   H2O + NMN => phosphate + N-Ribosylnicotinamide  (cytoplasm)
   Genes: 585517.3.peg.1457
   MetaNetX MNXR15016